One subsystem of Mus musculus (BaloniLab/iMiceBrain), a genome-scale metabolic model of Mus musculus: 1676 reactions and 267 genes (part 3 of 10).

334. Glycochenodeoxycholic acid 3-sulfate ABC bile acid transporter
   H2O [cytoplasm] + ATP [cytoplasm] + Glycochenodeoxycholic acid 3-sulfate [cytoplasm] -> ADP [cytoplasm] + H+ [cytoplasm] + Orthophosphate [cytoplasm] + Glycochenodeoxycholic acid 3-sulfate [extracellular]
   Genes: Abcc3 or Abcc4 or Abcc2 or Abcg2

335. Glycodeoxycholic acid 3-sulfate via bicarbonate countertransport
   Bicarbonate [cytoplasm] + Glycodeoxycholic acid 3-sulfate [extracellular] <-> Bicarbonate [extracellular] + Glycodeoxycholic acid 3-sulfate [cytoplasm]
   Genes: Slco1b2 or Slco2b1

336. Glycodeoxycholic acid 3-sulfate ABC bile acid transporter
   H2O [cytoplasm] + ATP [cytoplasm] + Glycodeoxycholic acid 3-sulfate [cytoplasm] -> ADP [cytoplasm] + H+ [cytoplasm] + Orthophosphate [cytoplasm] + Glycodeoxycholic acid 3-sulfate [extracellular]
   Genes: Abcc3 or Abcc4 or Abcc2 or Abcg2

337. Glycoursodeoxycholic acid 3-sulfate via bicarbonate countertransport
   Bicarbonate [cytoplasm] + Glycoursodeoxycholic acid 3-sulfate [extracellular] <-> Bicarbonate [extracellular] + Glycoursodeoxycholic acid 3-sulfate [cytoplasm]
   Genes: Slco1b2 or Slco2b1

338. Glycoursodeoxycholic acid 3-sulfate ABC bile acid transporter
   H2O [cytoplasm] + ATP [cytoplasm] + Glycoursodeoxycholic acid 3-sulfate [cytoplasm] -> ADP [cytoplasm] + H+ [cytoplasm] + Orthophosphate [cytoplasm] + Glycoursodeoxycholic acid 3-sulfate [extracellular]
   Genes: Abcc3 or Abcc4 or Abcc2 or Abcg2

339. Hyocholic acid transport via bicarbonate countertransport
   Bicarbonate [cytoplasm] + Hyocholic acid; gamma-Muricholate [extracellular] <-> Bicarbonate [extracellular] + Hyocholic acid; gamma-Muricholate [cytoplasm]
   Genes: Slco1b2 or Slco2b1 or Slc51b or Slc51a

340. Isochenodeoxycholic acid transport via bicarbonate countertransport
   Bicarbonate [cytoplasm] + Isochenodeoxycholic acid; 3beta,7alpha-Dihydroxy-5beta-cholanic acid [extracellular] <-> Bicarbonate [extracellular] + Isochenodeoxycholic acid; 3beta,7alpha-Dihydroxy-5beta-cholanic acid [cytoplasm]
   Genes: Slco1b2 or Slco2b1 or Slc51b or Slc51a

341. Isocholic acid transport via bicarbonate countertransport
   Bicarbonate [cytoplasm] + Isochenodeoxycholic acid; 3beta,7alpha,12alpha-Trihydroxy-5beta-cholanic acid [extracellular] <-> Bicarbonate [extracellular] + Isochenodeoxycholic acid; 3beta,7alpha,12alpha-Trihydroxy-5beta-cholanic acid [cytoplasm]
   Genes: Slco1b2 or Slco2b1 or Slc51b or Slc51a

342. Lithocholic acid 3-sulfate transport via bicarbonate countertransport
   Bicarbonate [cytoplasm] + Lithocholic acid 3-sulfate [extracellular] <-> Bicarbonate [extracellular] + Lithocholic acid 3-sulfate [cytoplasm]
   Genes: Slco1b2 or Slco2b1

343. Taurocholic acid 3-sulfate transport via bicarbonate countertransport
   Bicarbonate [cytoplasm] + Taurocholic acid 3-sulfate [extracellular] <-> Bicarbonate [extracellular] + Taurocholic acid 3-sulfate [cytoplasm]
   Genes: Slco1b2 or Slco2b1

344. Taurochenodeoxycholic acid 3-sulfate transport via bicarbonate countertransport
   Bicarbonate [cytoplasm] + Taurochenodeoxycholic acid 3-sulfate [extracellular] <-> Bicarbonate [extracellular] + Taurochenodeoxycholic acid 3-sulfate [cytoplasm]
   Genes: Slco1b2 or Slco2b1

345. Taurodeoxycholic acid 3-sulfate transport via bicarbonate countertransport
   Bicarbonate [cytoplasm] + Taurodeoxycholic acid 3-sulfate [extracellular] <-> Bicarbonate [extracellular] + Taurodeoxycholic acid 3-sulfate [cytoplasm]
   Genes: Slco1b2 or Slco2b1

346. Tauroursodeoxycholic acid 3-sulfate transport via bicarbonate countertransport
   Bicarbonate [cytoplasm] + Tauroursodeoxycholic acid 3-sulfate [extracellular] <-> Bicarbonate [extracellular] + Tauroursodeoxycholic acid 3-sulfate [cytoplasm]
   Genes: Slco1b2 or Slco2b1

347. Ursocholic acid transport via bicarbonate countertransport
   Bicarbonate [cytoplasm] + Ursocholic acid; 3alpha,7beta,12alpha-Trihydroxy-5beta-cholan-24-oic acid; 3alpha,7beta,12alpha-Trihydroxy-5beta-cholanic acid; 7beta-Hydroxyisocholic acid; 7-Epicholic acid [extracellular] <-> Bicarbonate [extracellular] + Ursocholic acid; 3alpha,7beta,12alpha-Trihydroxy-5beta-cholan-24-oic acid; 3alpha,7beta,12alpha-Trihydroxy-5beta-cholanic acid; 7beta-Hydroxyisocholic acid; 7-Epicholic acid [cytoplasm]
   Genes: Slco1b2 or Slco2b1 or Slc51b or Slc51a

348. Ursodeoxycholic acid 3-sulfate transport via bicarbonate countertransport
   Bicarbonate [cytoplasm] + Ursodeoxycholic acid 3-sulfate [extracellular] <-> Bicarbonate [extracellular] + Ursodeoxycholic acid 3-sulfate [cytoplasm]
   Genes: Slco1b2 or Slco2b1

349. Ursodeoxycholic acid transport via bicarbonate countertransport
   Bicarbonate [cytoplasm] + Ursodeoxycholate [extracellular] <-> Bicarbonate [extracellular] + Ursodeoxycholate [cytoplasm]
   Genes: Slco1b2 or Slco2b1 or Slc51b or Slc51a

350. Transport of Bile Acid, Ursodeoxycholate, Active Transport
   H2O [cytoplasm] + ATP [cytoplasm] + Ursodeoxycholate [cytoplasm] -> ADP [cytoplasm] + H+ [cytoplasm] + Orthophosphate [cytoplasm] + Ursodeoxycholate [extracellular]
   Genes: Abcc3 or Abcb11 or Abcc2 or Abcc4

351. Ursodeoxycholic acid 3-sulfate ABC bile acid transporter
   H2O [cytoplasm] + ATP [cytoplasm] + Ursodeoxycholic acid 3-sulfate [cytoplasm] -> ADP [cytoplasm] + H+ [cytoplasm] + Orthophosphate [cytoplasm] + Ursodeoxycholic acid 3-sulfate [extracellular]
   Genes: Abcc3 or Abcc4 or Abcc2 or Abcg2

352. Ursocholic acid ABC bile acid transporter
   H2O [cytoplasm] + ATP [cytoplasm] + Ursocholic acid; 3alpha,7beta,12alpha-Trihydroxy-5beta-cholan-24-oic acid; 3alpha,7beta,12alpha-Trihydroxy-5beta-cholanic acid; 7beta-Hydroxyisocholic acid; 7-Epicholic acid [cytoplasm] -> ADP [cytoplasm] + H+ [cytoplasm] + Orthophosphate [cytoplasm] + Ursocholic acid; 3alpha,7beta,12alpha-Trihydroxy-5beta-cholan-24-oic acid; 3alpha,7beta,12alpha-Trihydroxy-5beta-cholanic acid; 7beta-Hydroxyisocholic acid; 7-Epicholic acid [extracellular]
   Genes: Abcc3 or Abcb11 or Abcc2 or Abcc4

353. Tauroursodeoxycholic acid 3-sulfate ABC bile acid transporter
   H2O [cytoplasm] + ATP [cytoplasm] + Tauroursodeoxycholic acid 3-sulfate [cytoplasm] -> ADP [cytoplasm] + H+ [cytoplasm] + Orthophosphate [cytoplasm] + Tauroursodeoxycholic acid 3-sulfate [extracellular]
   Genes: Abcc3 or Abcc4 or Abcc2 or Abcg2

354. Taurodeoxycholic acid 3-sulfate ABC bile acid transporter
   H2O [cytoplasm] + ATP [cytoplasm] + Taurodeoxycholic acid 3-sulfate [cytoplasm] -> ADP [cytoplasm] + H+ [cytoplasm] + Orthophosphate [cytoplasm] + Taurodeoxycholic acid 3-sulfate [extracellular]
   Genes: Abcc3 or Abcc4 or Abcc2 or Abcg2

355. Taurochenodeoxycholic acid 3-sulfate ABC bile acid transporter
   H2O [cytoplasm] + ATP [cytoplasm] + Taurochenodeoxycholic acid 3-sulfate [cytoplasm] -> ADP [cytoplasm] + H+ [cytoplasm] + Orthophosphate [cytoplasm] + Taurochenodeoxycholic acid 3-sulfate [extracellular]
   Genes: Abcc3 or Abcc4 or Abcc2 or Abcg2

356. Taurocholic acid 3-sulfate ABC bile acid transporter
   H2O [cytoplasm] + ATP [cytoplasm] + Taurocholic acid 3-sulfate [cytoplasm] -> ADP [cytoplasm] + H+ [cytoplasm] + Orthophosphate [cytoplasm] + Taurocholic acid 3-sulfate [extracellular]
   Genes: Abcc3 or Abcc4 or Abcc2 or Abcg2

357. Lithocholic acid 3-sulfate ABC bile acid transporter
   H2O [cytoplasm] + ATP [cytoplasm] + Lithocholic acid 3-sulfate [cytoplasm] -> ADP [cytoplasm] + H+ [cytoplasm] + Orthophosphate [cytoplasm] + Lithocholic acid 3-sulfate [extracellular]
   Genes: Abcc3 or Abcc4 or Abcc2 or Abcg2

358. Isocholic acid ABC bile acid transporter
   H2O [cytoplasm] + ATP [cytoplasm] + Isochenodeoxycholic acid; 3beta,7alpha,12alpha-Trihydroxy-5beta-cholanic acid [cytoplasm] -> ADP [cytoplasm] + H+ [cytoplasm] + Orthophosphate [cytoplasm] + Isochenodeoxycholic acid; 3beta,7alpha,12alpha-Trihydroxy-5beta-cholanic acid [extracellular]
   Genes: Abcc3 or Abcb11 or Abcc2 or Abcc4

359. Isochenodeoxycholic acid ABC bile acid transporter
   H2O [cytoplasm] + ATP [cytoplasm] + Isochenodeoxycholic acid; 3beta,7alpha-Dihydroxy-5beta-cholanic acid [cytoplasm] -> ADP [cytoplasm] + H+ [cytoplasm] + Orthophosphate [cytoplasm] + Isochenodeoxycholic acid; 3beta,7alpha-Dihydroxy-5beta-cholanic acid [extracellular]
   Genes: Abcc3 or Abcb11 or Abcc2 or Abcc4

360. Resistance-Nodulation-Cell Division (RND) TCDB:2.A.60.1.5
   Bicarbonate [cytoplasm] + 3Beta-Hydroxyandrost-5-En-17-One 3-Sulfate [extracellular] + 1-(S-Glutathionyl)-2,4-Dinitrobenzene [cytoplasm] -> Bicarbonate [extracellular] + 3Beta-Hydroxyandrost-5-En-17-One 3-Sulfate [cytoplasm] + 1-(S-Glutathionyl)-2,4-Dinitrobenzene [extracellular]
   Genes: Slco2b1

361. Resistance-Nodulation-Cell Division (RND) TCDB:2.A.60.1.5
   Bicarbonate [cytoplasm] + 3Beta-Hydroxyandrost-5-En-17-One 3-Sulfate [extracellular] + S-Glutathionyl-Ethacrynic-Acid [cytoplasm] -> Bicarbonate [extracellular] + 3Beta-Hydroxyandrost-5-En-17-One 3-Sulfate [cytoplasm] + S-Glutathionyl-Ethacrynic-Acid [extracellular]
   Genes: Slco2b1

362. Resistance-Nodulation-Cell Division (RND) TCDB:2.A.60.1.5
   Bicarbonate [cytoplasm] + Bis(Beta-Glucosyluronate)Bilirubin [extracellular] + Glutathionyl-Leuc4 [cytoplasm] -> Bicarbonate [extracellular] + Bis(Beta-Glucosyluronate)Bilirubin [cytoplasm] + Glutathionyl-Leuc4 [extracellular]
   Genes: Slco2b1

363. Resistance-Nodulation-Cell Division (RND) TCDB:2.A.60.1.5
   Bicarbonate [cytoplasm] + Bis(Beta-Glucosyluronate)Bilirubin [extracellular] + 1-(S-Glutathionyl)-2,4-Dinitrobenzene [cytoplasm] -> Bicarbonate [extracellular] + Bis(Beta-Glucosyluronate)Bilirubin [cytoplasm] + 1-(S-Glutathionyl)-2,4-Dinitrobenzene [extracellular]
   Genes: Slco2b1

364. Resistance-Nodulation-Cell Division (RND) TCDB:2.A.60.1.5
   Bicarbonate [cytoplasm] + Bis(Beta-Glucosyluronate)Bilirubin [extracellular] + S-Glutathionyl-Ethacrynic-Acid [cytoplasm] -> Bicarbonate [extracellular] + Bis(Beta-Glucosyluronate)Bilirubin [cytoplasm] + S-Glutathionyl-Ethacrynic-Acid [extracellular]
   Genes: Slco2b1

365. Resistance-Nodulation-Cell Division (RND) TCDB:2.A.60.1.5
   Bicarbonate [cytoplasm] + Leukotriene D4 [extracellular] + Glutathionyl-Leuc4 [cytoplasm] -> Bicarbonate [extracellular] + Leukotriene D4 [cytoplasm] + Glutathionyl-Leuc4 [extracellular]
   Genes: Slco2b1

366. Resistance-Nodulation-Cell Division (RND) TCDB:2.A.60.1.5
   Bicarbonate [cytoplasm] + Leukotriene D4 [extracellular] + 1-(S-Glutathionyl)-2,4-Dinitrobenzene [cytoplasm] -> Bicarbonate [extracellular] + Leukotriene D4 [cytoplasm] + 1-(S-Glutathionyl)-2,4-Dinitrobenzene [extracellular]
   Genes: Slco2b1

367. Resistance-Nodulation-Cell Division (RND) TCDB:2.A.60.1.5
   Bicarbonate [cytoplasm] + Leukotriene D4 [extracellular] + S-Glutathionyl-Ethacrynic-Acid [cytoplasm] -> Bicarbonate [extracellular] + Leukotriene D4 [cytoplasm] + S-Glutathionyl-Ethacrynic-Acid [extracellular]
   Genes: Slco2b1

368. Resistance-Nodulation-Cell Division (RND) TCDB:2.A.60.1.5
   Bicarbonate [cytoplasm] + Glutathionyl-Leuc4 [cytoplasm] + W-Hydroxyl Arachidonic Acid [extracellular] -> Bicarbonate [extracellular] + Glutathionyl-Leuc4 [extracellular] + W-Hydroxyl Arachidonic Acid [cytoplasm]
   Genes: Slco2b1

369. Organic anion transporter 5 Utilized transport
   W-Hydroxyl Arachidonic Acid [extracellular] <-> W-Hydroxyl Arachidonic Acid [cytoplasm]
   Genes: Slc22a27 or Slc22a19 or Slc22a26 or Slc22a29 or Slc22a30 or Slc22a28

370. Resistance-Nodulation-Cell Division (RND) TCDB:2.A.60.1.5
   Bicarbonate [cytoplasm] + 1-(S-Glutathionyl)-2,4-Dinitrobenzene [cytoplasm] + W-Hydroxyl Arachidonic Acid [extracellular] -> Bicarbonate [extracellular] + 1-(S-Glutathionyl)-2,4-Dinitrobenzene [extracellular] + W-Hydroxyl Arachidonic Acid [cytoplasm]
   Genes: Slco2b1

371. Resistance-Nodulation-Cell Division (RND) TCDB:2.A.60.1.5
   Bicarbonate [cytoplasm] + S-Glutathionyl-Ethacrynic-Acid [cytoplasm] + W-Hydroxyl Arachidonic Acid [extracellular] -> Bicarbonate [extracellular] + S-Glutathionyl-Ethacrynic-Acid [extracellular] + W-Hydroxyl Arachidonic Acid [cytoplasm]
   Genes: Slco2b1

372. Resistance-Nodulation-Cell Division (RND) TCDB:2.A.60.1.5
   Bicarbonate [cytoplasm] + Glutathionyl-Leuc4 [cytoplasm] + 9S,11,15S-Trihydroxy-Thromboxa-5Z,13E-Dien-1-Oic Acid [extracellular] -> Bicarbonate [extracellular] + Glutathionyl-Leuc4 [extracellular] + 9S,11,15S-Trihydroxy-Thromboxa-5Z,13E-Dien-1-Oic Acid [cytoplasm]
   Genes: Slco2b1

373. Resistance-Nodulation-Cell Division (RND) TCDB:2.A.60.1.5
   Bicarbonate [cytoplasm] + 1-(S-Glutathionyl)-2,4-Dinitrobenzene [cytoplasm] + 9S,11,15S-Trihydroxy-Thromboxa-5Z,13E-Dien-1-Oic Acid [extracellular] -> Bicarbonate [extracellular] + 1-(S-Glutathionyl)-2,4-Dinitrobenzene [extracellular] + 9S,11,15S-Trihydroxy-Thromboxa-5Z,13E-Dien-1-Oic Acid [cytoplasm]
   Genes: Slco2b1

374. Resistance-Nodulation-Cell Division (RND) TCDB:2.A.60.1.5
   Bicarbonate [cytoplasm] + S-Glutathionyl-Ethacrynic-Acid [cytoplasm] + 9S,11,15S-Trihydroxy-Thromboxa-5Z,13E-Dien-1-Oic Acid [extracellular] -> Bicarbonate [extracellular] + S-Glutathionyl-Ethacrynic-Acid [extracellular] + 9S,11,15S-Trihydroxy-Thromboxa-5Z,13E-Dien-1-Oic Acid [cytoplasm]
   Genes: Slco2b1

375. Resistance-Nodulation-Cell Division (RND) TCDB:2.A.60.1.5
   Bicarbonate [cytoplasm] + Leukotriene A4 [extracellular] + Glutathionyl-Leuc4 [cytoplasm] -> Bicarbonate [extracellular] + Leukotriene A4 [cytoplasm] + Glutathionyl-Leuc4 [extracellular]
   Genes: Slco2b1

376. Leukotriene A4 transmembrane (homo sapiens) transport
   Leukotriene A4 [extracellular] <-> Leukotriene A4 [cytoplasm]
   Genes: Slc22a27 or Slc22a19 or Slc22a26 or Slc22a29 or Slc22a30 or Slc22a28

377. Resistance-Nodulation-Cell Division (RND) TCDB:2.A.60.1.5
   Bicarbonate [cytoplasm] + Leukotriene A4 [extracellular] + 1-(S-Glutathionyl)-2,4-Dinitrobenzene [cytoplasm] -> Bicarbonate [extracellular] + Leukotriene A4 [cytoplasm] + 1-(S-Glutathionyl)-2,4-Dinitrobenzene [extracellular]
   Genes: Slco2b1

378. Resistance-Nodulation-Cell Division (RND) TCDB:2.A.60.1.5
   Bicarbonate [cytoplasm] + Leukotriene A4 [extracellular] + S-Glutathionyl-Ethacrynic-Acid [cytoplasm] -> Bicarbonate [extracellular] + Leukotriene A4 [cytoplasm] + S-Glutathionyl-Ethacrynic-Acid [extracellular]
   Genes: Slco2b1

379. Resistance-Nodulation-Cell Division (RND) TCDB:2.A.60.1.5
   Bicarbonate [cytoplasm] + Leukotriene B4 [extracellular] + Glutathionyl-Leuc4 [cytoplasm] -> Bicarbonate [extracellular] + Leukotriene B4 [cytoplasm] + Glutathionyl-Leuc4 [extracellular]
   Genes: Slco2b1

380. Leukotriene B4 transmembrane (homo sapiens) transport
   Leukotriene B4 [extracellular] <-> Leukotriene B4 [cytoplasm]
   Genes: Slc22a27 or Slc22a19 or Slc22a26 or Slc22a29 or Slc22a30 or Slc22a28

381. Resistance-Nodulation-Cell Division (RND) TCDB:2.A.60.1.5
   Bicarbonate [cytoplasm] + Leukotriene B4 [extracellular] + 1-(S-Glutathionyl)-2,4-Dinitrobenzene [cytoplasm] -> Bicarbonate [extracellular] + Leukotriene B4 [cytoplasm] + 1-(S-Glutathionyl)-2,4-Dinitrobenzene [extracellular]
   Genes: Slco2b1

382. Resistance-Nodulation-Cell Division (RND) TCDB:2.A.60.1.5
   Bicarbonate [cytoplasm] + Leukotriene B4 [extracellular] + S-Glutathionyl-Ethacrynic-Acid [cytoplasm] -> Bicarbonate [extracellular] + Leukotriene B4 [cytoplasm] + S-Glutathionyl-Ethacrynic-Acid [extracellular]
   Genes: Slco2b1

383. Resistance-Nodulation-Cell Division (RND) TCDB:2.A.60.1.5
   Bicarbonate [cytoplasm] + Leukotriene E4 [extracellular] + Glutathionyl-Leuc4 [cytoplasm] -> Bicarbonate [extracellular] + Leukotriene E4 [cytoplasm] + Glutathionyl-Leuc4 [extracellular]
   Genes: Slco2b1

384. Resistance-Nodulation-Cell Division (RND) TCDB:2.A.60.1.5
   Bicarbonate [cytoplasm] + Leukotriene E4 [extracellular] + 1-(S-Glutathionyl)-2,4-Dinitrobenzene [cytoplasm] -> Bicarbonate [extracellular] + Leukotriene E4 [cytoplasm] + 1-(S-Glutathionyl)-2,4-Dinitrobenzene [extracellular]
   Genes: Slco2b1

385. Resistance-Nodulation-Cell Division (RND) TCDB:2.A.60.1.5
   Bicarbonate [cytoplasm] + Leukotriene E4 [extracellular] + S-Glutathionyl-Ethacrynic-Acid [cytoplasm] -> Bicarbonate [extracellular] + Leukotriene E4 [cytoplasm] + S-Glutathionyl-Ethacrynic-Acid [extracellular]
   Genes: Slco2b1

386. Resistance-Nodulation-Cell Division (RND) TCDB:2.A.60.1.5
   Bicarbonate [cytoplasm] + Leukotriene F4 [extracellular] + Glutathionyl-Leuc4 [cytoplasm] -> Bicarbonate [extracellular] + Leukotriene F4 [cytoplasm] + Glutathionyl-Leuc4 [extracellular]
   Genes: Slco2b1

387. Leukotriene F4 transport
   Leukotriene F4 [extracellular] <-> Leukotriene F4 [cytoplasm]
   Genes: Slc22a27 or Slc22a19 or Slc22a26 or Slc22a29 or Slc22a30 or Slc22a28

388. Resistance-Nodulation-Cell Division (RND) TCDB:2.A.60.1.5
   Bicarbonate [cytoplasm] + Leukotriene F4 [extracellular] + 1-(S-Glutathionyl)-2,4-Dinitrobenzene [cytoplasm] -> Bicarbonate [extracellular] + Leukotriene F4 [cytoplasm] + 1-(S-Glutathionyl)-2,4-Dinitrobenzene [extracellular]
   Genes: Slco2b1

389. Resistance-Nodulation-Cell Division (RND) TCDB:2.A.60.1.5
   Bicarbonate [cytoplasm] + Leukotriene F4 [extracellular] + S-Glutathionyl-Ethacrynic-Acid [cytoplasm] -> Bicarbonate [extracellular] + Leukotriene F4 [cytoplasm] + S-Glutathionyl-Ethacrynic-Acid [extracellular]
   Genes: Slco2b1

390. Resistance-Nodulation-Cell Division (RND) TCDB:2.A.60.1.5
   Bicarbonate [cytoplasm] + Mono(Glucosyluronic Acid)Bilirubin [extracellular] + 1-(S-Glutathionyl)-2,4-Dinitrobenzene [cytoplasm] -> Bicarbonate [extracellular] + Mono(Glucosyluronic Acid)Bilirubin [cytoplasm] + 1-(S-Glutathionyl)-2,4-Dinitrobenzene [extracellular]
   Genes: Slco2b1

391. Resistance-Nodulation-Cell Division (RND) TCDB:2.A.60.1.5
   Bicarbonate [cytoplasm] + Mono(Glucosyluronic Acid)Bilirubin [extracellular] + S-Glutathionyl-Ethacrynic-Acid [cytoplasm] -> Bicarbonate [extracellular] + Mono(Glucosyluronic Acid)Bilirubin [cytoplasm] + S-Glutathionyl-Ethacrynic-Acid [extracellular]
   Genes: Slco2b1

392. Resistance-Nodulation-Cell Division (RND) TCDB:2.A.60.1.5
   Bicarbonate [cytoplasm] + Glutathionyl-Leuc4 [cytoplasm] + Prostaglandin-A1 [extracellular] -> Bicarbonate [extracellular] + Glutathionyl-Leuc4 [extracellular] + Prostaglandin-A1 [cytoplasm]
   Genes: Slco2b1

393. Organic anion transporter 5 Utilized transport
   Prostaglandin-A1 [extracellular] <-> Prostaglandin-A1 [cytoplasm]
   Genes: Slc22a27 or Slc22a19 or Slc22a26 or Slc22a29 or Slc22a30 or Slc22a28

394. Resistance-Nodulation-Cell Division (RND) TCDB:2.A.60.1.5
   Bicarbonate [cytoplasm] + 1-(S-Glutathionyl)-2,4-Dinitrobenzene [cytoplasm] + Prostaglandin-A1 [extracellular] -> Bicarbonate [extracellular] + 1-(S-Glutathionyl)-2,4-Dinitrobenzene [extracellular] + Prostaglandin-A1 [cytoplasm]
   Genes: Slco2b1

395. Resistance-Nodulation-Cell Division (RND) TCDB:2.A.60.1.5
   Bicarbonate [cytoplasm] + S-Glutathionyl-Ethacrynic-Acid [cytoplasm] + Prostaglandin-A1 [extracellular] -> Bicarbonate [extracellular] + S-Glutathionyl-Ethacrynic-Acid [extracellular] + Prostaglandin-A1 [cytoplasm]
   Genes: Slco2b1

396. Resistance-Nodulation-Cell Division (RND) TCDB:2.A.60.1.5
   Bicarbonate [cytoplasm] + Glutathionyl-Leuc4 [cytoplasm] + Prostaglandin-A2 [extracellular] -> Bicarbonate [extracellular] + Glutathionyl-Leuc4 [extracellular] + Prostaglandin-A2 [cytoplasm]
   Genes: Slco2b1

397. Organic anion transporter 5 Utilized transport
   Prostaglandin-A2 [extracellular] <-> Prostaglandin-A2 [cytoplasm]
   Genes: Slc22a27 or Slc22a19 or Slc22a26 or Slc22a29 or Slc22a30 or Slc22a28

398. Resistance-Nodulation-Cell Division (RND) TCDB:2.A.60.1.5
   Bicarbonate [cytoplasm] + 1-(S-Glutathionyl)-2,4-Dinitrobenzene [cytoplasm] + Prostaglandin-A2 [extracellular] -> Bicarbonate [extracellular] + 1-(S-Glutathionyl)-2,4-Dinitrobenzene [extracellular] + Prostaglandin-A2 [cytoplasm]
   Genes: Slco2b1

399. Resistance-Nodulation-Cell Division (RND) TCDB:2.A.60.1.5
   Bicarbonate [cytoplasm] + S-Glutathionyl-Ethacrynic-Acid [cytoplasm] + Prostaglandin-A2 [extracellular] -> Bicarbonate [extracellular] + S-Glutathionyl-Ethacrynic-Acid [extracellular] + Prostaglandin-A2 [cytoplasm]
   Genes: Slco2b1

400. Resistance-Nodulation-Cell Division (RND) TCDB:2.A.60.1.5
   Bicarbonate [cytoplasm] + Glutathionyl-Leuc4 [cytoplasm] + Prostaglandin-B1 [extracellular] -> Bicarbonate [extracellular] + Glutathionyl-Leuc4 [extracellular] + Prostaglandin-B1 [cytoplasm]
   Genes: Slco2b1

401. Organic anion transporter 5 Utilized transport
   Prostaglandin-B1 [extracellular] <-> Prostaglandin-B1 [cytoplasm]
   Genes: Slc22a27 or Slc22a19 or Slc22a26 or Slc22a29 or Slc22a30 or Slc22a28

402. Resistance-Nodulation-Cell Division (RND) TCDB:2.A.60.1.5
   Bicarbonate [cytoplasm] + 1-(S-Glutathionyl)-2,4-Dinitrobenzene [cytoplasm] + Prostaglandin-B1 [extracellular] -> Bicarbonate [extracellular] + 1-(S-Glutathionyl)-2,4-Dinitrobenzene [extracellular] + Prostaglandin-B1 [cytoplasm]
   Genes: Slco2b1

403. Resistance-Nodulation-Cell Division (RND) TCDB:2.A.60.1.5
   Bicarbonate [cytoplasm] + S-Glutathionyl-Ethacrynic-Acid [cytoplasm] + Prostaglandin-B1 [extracellular] -> Bicarbonate [extracellular] + S-Glutathionyl-Ethacrynic-Acid [extracellular] + Prostaglandin-B1 [cytoplasm]
   Genes: Slco2b1

404. Resistance-Nodulation-Cell Division (RND) TCDB:2.A.60.1.5
   Bicarbonate [cytoplasm] + Glutathionyl-Leuc4 [cytoplasm] + Prostaglandin-B2 [extracellular] -> Bicarbonate [extracellular] + Glutathionyl-Leuc4 [extracellular] + Prostaglandin-B2 [cytoplasm]
   Genes: Slco2b1

405. Organic anion transporter 5 Utilized transport
   Prostaglandin-B2 [extracellular] <-> Prostaglandin-B2 [cytoplasm]
   Genes: Slc22a27 or Slc22a19 or Slc22a26 or Slc22a29 or Slc22a30 or Slc22a28

406. Resistance-Nodulation-Cell Division (RND) TCDB:2.A.60.1.5
   Bicarbonate [cytoplasm] + 1-(S-Glutathionyl)-2,4-Dinitrobenzene [cytoplasm] + Prostaglandin-B2 [extracellular] -> Bicarbonate [extracellular] + 1-(S-Glutathionyl)-2,4-Dinitrobenzene [extracellular] + Prostaglandin-B2 [cytoplasm]
   Genes: Slco2b1

407. Resistance-Nodulation-Cell Division (RND) TCDB:2.A.60.1.5
   Bicarbonate [cytoplasm] + S-Glutathionyl-Ethacrynic-Acid [cytoplasm] + Prostaglandin-B2 [extracellular] -> Bicarbonate [extracellular] + S-Glutathionyl-Ethacrynic-Acid [extracellular] + Prostaglandin-B2 [cytoplasm]
   Genes: Slco2b1

408. Resistance-Nodulation-Cell Division (RND) TCDB:2.A.60.1.5
   Bicarbonate [cytoplasm] + Glutathionyl-Leuc4 [cytoplasm] + Prostaglandin-C1 [extracellular] -> Bicarbonate [extracellular] + Glutathionyl-Leuc4 [extracellular] + Prostaglandin-C1 [cytoplasm]
   Genes: Slco2b1

409. Organic anion transporter 5 Utilized transport
   Prostaglandin-C1 [extracellular] <-> Prostaglandin-C1 [cytoplasm]
   Genes: Slc22a27 or Slc22a19 or Slc22a26 or Slc22a29 or Slc22a30 or Slc22a28

410. Resistance-Nodulation-Cell Division (RND) TCDB:2.A.60.1.5
   Bicarbonate [cytoplasm] + 1-(S-Glutathionyl)-2,4-Dinitrobenzene [cytoplasm] + Prostaglandin-C1 [extracellular] -> Bicarbonate [extracellular] + 1-(S-Glutathionyl)-2,4-Dinitrobenzene [extracellular] + Prostaglandin-C1 [cytoplasm]
   Genes: Slco2b1

411. Resistance-Nodulation-Cell Division (RND) TCDB:2.A.60.1.5
   Bicarbonate [cytoplasm] + S-Glutathionyl-Ethacrynic-Acid [cytoplasm] + Prostaglandin-C1 [extracellular] -> Bicarbonate [extracellular] + S-Glutathionyl-Ethacrynic-Acid [extracellular] + Prostaglandin-C1 [cytoplasm]
   Genes: Slco2b1

412. Resistance-Nodulation-Cell Division (RND) TCDB:2.A.60.1.5
   Bicarbonate [cytoplasm] + Glutathionyl-Leuc4 [cytoplasm] + Prostaglandin-C2 [extracellular] -> Bicarbonate [extracellular] + Glutathionyl-Leuc4 [extracellular] + Prostaglandin-C2 [cytoplasm]
   Genes: Slco2b1

413. Organic anion transporter 5 Utilized transport
   Prostaglandin-C2 [extracellular] <-> Prostaglandin-C2 [cytoplasm]
   Genes: Slc22a27 or Slc22a19 or Slc22a26 or Slc22a29 or Slc22a30 or Slc22a28

414. Resistance-Nodulation-Cell Division (RND) TCDB:2.A.60.1.5
   Bicarbonate [cytoplasm] + 1-(S-Glutathionyl)-2,4-Dinitrobenzene [cytoplasm] + Prostaglandin-C2 [extracellular] -> Bicarbonate [extracellular] + 1-(S-Glutathionyl)-2,4-Dinitrobenzene [extracellular] + Prostaglandin-C2 [cytoplasm]
   Genes: Slco2b1

415. Resistance-Nodulation-Cell Division (RND) TCDB:2.A.60.1.5
   Bicarbonate [cytoplasm] + S-Glutathionyl-Ethacrynic-Acid [cytoplasm] + Prostaglandin-C2 [extracellular] -> Bicarbonate [extracellular] + S-Glutathionyl-Ethacrynic-Acid [extracellular] + Prostaglandin-C2 [cytoplasm]
   Genes: Slco2b1

416. Resistance-Nodulation-Cell Division (RND) TCDB:2.A.60.1.5
   Bicarbonate [cytoplasm] + Glutathionyl-Leuc4 [cytoplasm] + Prostaglandin-D1 [extracellular] -> Bicarbonate [extracellular] + Glutathionyl-Leuc4 [extracellular] + Prostaglandin-D1 [cytoplasm]
   Genes: Slco2b1

417. Organic anion transporter 5 Utilized transport
   Prostaglandin-D1 [extracellular] <-> Prostaglandin-D1 [cytoplasm]
   Genes: Slc22a27 or Slc22a19 or Slc22a26 or Slc22a29 or Slc22a30 or Slc22a28

418. Resistance-Nodulation-Cell Division (RND) TCDB:2.A.60.1.5
   Bicarbonate [cytoplasm] + 1-(S-Glutathionyl)-2,4-Dinitrobenzene [cytoplasm] + Prostaglandin-D1 [extracellular] -> Bicarbonate [extracellular] + 1-(S-Glutathionyl)-2,4-Dinitrobenzene [extracellular] + Prostaglandin-D1 [cytoplasm]
   Genes: Slco2b1

419. Resistance-Nodulation-Cell Division (RND) TCDB:2.A.60.1.5
   Bicarbonate [cytoplasm] + S-Glutathionyl-Ethacrynic-Acid [cytoplasm] + Prostaglandin-D1 [extracellular] -> Bicarbonate [extracellular] + S-Glutathionyl-Ethacrynic-Acid [extracellular] + Prostaglandin-D1 [cytoplasm]
   Genes: Slco2b1

420. Resistance-Nodulation-Cell Division (RND) TCDB:2.A.60.1.5
   Bicarbonate [cytoplasm] + Prostaglandin D2 [extracellular] + S-Glutathionyl-Ethacrynic-Acid [cytoplasm] -> Bicarbonate [extracellular] + Prostaglandin D2 [cytoplasm] + S-Glutathionyl-Ethacrynic-Acid [extracellular]
   Genes: Slco2b1

421. Organic anion transporter 5 Utilized transport
   Prostaglandin D2 [extracellular] <-> Prostaglandin D2 [cytoplasm]
   Genes: Slc22a27 or Slc22a19 or Slc22a26 or Slc22a29 or Slc22a30 or Slc22a28

422. Resistance-Nodulation-Cell Division (RND) TCDB:2.A.60.1.5
   Bicarbonate [cytoplasm] + S-Glutathionyl-Ethacrynic-Acid [cytoplasm] + Prostaglandin-D3 [extracellular] -> Bicarbonate [extracellular] + S-Glutathionyl-Ethacrynic-Acid [extracellular] + Prostaglandin-D3 [cytoplasm]
   Genes: Slco2b1

423. Organic anion transporter 5 Utilized transport
   Prostaglandin-D3 [extracellular] <-> Prostaglandin-D3 [cytoplasm]
   Genes: Slc22a27 or Slc22a19 or Slc22a26 or Slc22a29 or Slc22a30 or Slc22a28

424. Resistance-Nodulation-Cell Division (RND) TCDB:2.A.60.1.5
   Bicarbonate [cytoplasm] + Prostaglandin E1 [extracellular] + S-Glutathionyl-Ethacrynic-Acid [cytoplasm] -> Bicarbonate [extracellular] + Prostaglandin E1 [cytoplasm] + S-Glutathionyl-Ethacrynic-Acid [extracellular]
   Genes: Slco2b1

425. Prostaglandine E1 transport (ATP-dependent)
   H2O [cytoplasm] + ATP [cytoplasm] + Prostaglandin E1 [cytoplasm] -> ADP [cytoplasm] + H+ [cytoplasm] + Orthophosphate [cytoplasm] + Prostaglandin E1 [extracellular]
   Genes: Abcc4

426. Resistance-Nodulation-Cell Division (RND) TCDB:2.A.60.1.5
   Bicarbonate [cytoplasm] + Prostaglandin E1 [extracellular] + Glutathionyl-Leuc4 [cytoplasm] -> Bicarbonate [extracellular] + Prostaglandin E1 [cytoplasm] + Glutathionyl-Leuc4 [extracellular]
   Genes: Slco2b1

427. Organic anion transporter 5 Utilized transport
   Prostaglandin E1 [extracellular] <-> Prostaglandin E1 [cytoplasm]
   Genes: Slc22a27 or Slc22a19 or Slc22a26 or Slc22a29 or Slc22a30 or Slc22a28

428. Resistance-Nodulation-Cell Division (RND) TCDB:2.A.60.1.5
   Bicarbonate [cytoplasm] + Prostaglandin E1 [extracellular] + 1-(S-Glutathionyl)-2,4-Dinitrobenzene [cytoplasm] -> Bicarbonate [extracellular] + Prostaglandin E1 [cytoplasm] + 1-(S-Glutathionyl)-2,4-Dinitrobenzene [extracellular]
   Genes: Slco2b1

429. Resistance-Nodulation-Cell Division (RND) TCDB:2.A.60.1.5
   Bicarbonate [cytoplasm] + S-Glutathionyl-Ethacrynic-Acid [cytoplasm] + Prostaglandin-E3 [extracellular] -> Bicarbonate [extracellular] + S-Glutathionyl-Ethacrynic-Acid [extracellular] + Prostaglandin-E3 [cytoplasm]
   Genes: Slco2b1

430. Organic anion transporter 5 Utilized transport
   Prostaglandin-E3 [extracellular] <-> Prostaglandin-E3 [cytoplasm]
   Genes: Slc22a27 or Slc22a19 or Slc22a26 or Slc22a29 or Slc22a30 or Slc22a28

431. Resistance-Nodulation-Cell Division (RND) TCDB:2.A.60.1.5
   Bicarbonate [cytoplasm] + S-Glutathionyl-Ethacrynic-Acid [cytoplasm] + Prostaglandin-F1Alpha [extracellular] -> Bicarbonate [extracellular] + S-Glutathionyl-Ethacrynic-Acid [extracellular] + Prostaglandin-F1Alpha [cytoplasm]
   Genes: Slco2b1

432. Organic anion transporter 5 Utilized transport
   Prostaglandin-F1Alpha [extracellular] <-> Prostaglandin-F1Alpha [cytoplasm]
   Genes: Slc22a27 or Slc22a19 or Slc22a26 or Slc22a29 or Slc22a30 or Slc22a28

433. Resistance-Nodulation-Cell Division (RND) TCDB:2.A.60.1.5
   Bicarbonate [cytoplasm] + Prostaglandin F2Alpha [extracellular] + S-Glutathionyl-Ethacrynic-Acid [cytoplasm] -> Bicarbonate [extracellular] + Prostaglandin F2Alpha [cytoplasm] + S-Glutathionyl-Ethacrynic-Acid [extracellular]
   Genes: Slco2b1

434. Prostaglandin uniport
   Prostaglandin F2Alpha [extracellular] <-> Prostaglandin F2Alpha [cytoplasm]
   Genes: Slc22a2 or Slc22a1

435. Resistance-Nodulation-Cell Division (RND) TCDB:2.A.60.1.5
   Bicarbonate [cytoplasm] + S-Glutathionyl-Ethacrynic-Acid [cytoplasm] + Prostaglandin-F2Beta [extracellular] -> Bicarbonate [extracellular] + S-Glutathionyl-Ethacrynic-Acid [extracellular] + Prostaglandin-F2Beta [cytoplasm]
   Genes: Slco2b1

436. Organic anion transporter 5 Utilized transport
   Prostaglandin-F2Beta [extracellular] <-> Prostaglandin-F2Beta [cytoplasm]
   Genes: Slc22a27 or Slc22a19 or Slc22a26 or Slc22a29 or Slc22a30 or Slc22a28

437. Resistance-Nodulation-Cell Division (RND) TCDB:2.A.60.1.5
   Bicarbonate [cytoplasm] + S-Glutathionyl-Ethacrynic-Acid [cytoplasm] + Prostaglandin-G2 [extracellular] -> Bicarbonate [extracellular] + S-Glutathionyl-Ethacrynic-Acid [extracellular] + Prostaglandin-G2 [cytoplasm]
   Genes: Slco2b1

438. Resistance-Nodulation-Cell Division (RND) TCDB:2.A.60.1.5
   Bicarbonate [cytoplasm] + Prostaglandin H2 [extracellular] + S-Glutathionyl-Ethacrynic-Acid [cytoplasm] -> Bicarbonate [extracellular] + Prostaglandin H2 [cytoplasm] + S-Glutathionyl-Ethacrynic-Acid [extracellular]
   Genes: Slco2b1

439. Organic anion transporter 5 Utilized transport
   Prostaglandin H2 [extracellular] <-> Prostaglandin H2 [cytoplasm]
   Genes: Slc22a27 or Slc22a19 or Slc22a26 or Slc22a29 or Slc22a30 or Slc22a28

440. Resistance-Nodulation-Cell Division (RND) TCDB:2.A.60.1.5
   Bicarbonate [cytoplasm] + Prostaglandin I2 [extracellular] + S-Glutathionyl-Ethacrynic-Acid [cytoplasm] -> Bicarbonate [extracellular] + Prostaglandin I2 [cytoplasm] + S-Glutathionyl-Ethacrynic-Acid [extracellular]
   Genes: Slco2b1

441. Organic anion transporter 5 Utilized transport
   Prostaglandin I2 [extracellular] <-> Prostaglandin I2 [cytoplasm]
   Genes: Slc22a27 or Slc22a19 or Slc22a26 or Slc22a29 or Slc22a30 or Slc22a28

442. Dopamine uniport
   Dopamine [extracellular] <-> Dopamine [cytoplasm]
   Genes: Slc22a3 or Slc22a2 or Slc22a5

443. Secretion of Dopamine via Secretory Vesicle (ATP Driven)
   H2O [cytoplasm] + ATP [cytoplasm] + Dopamine [cytoplasm] -> ADP [cytoplasm] + H+ [cytoplasm] + Orthophosphate [cytoplasm] + Dopamine [extracellular]
   Genes: Slc18a1 or Slc18a2

444. Dopa Transport by Ent4
   H+ [extracellular] + Dopamine [extracellular] <-> H+ [cytoplasm] + Dopamine [cytoplasm]
   Genes: Slc29a4

445. Arachidonate (N-C18:1) Transport by FATP
   ATP [cytoplasm] + CoA [cytoplasm] + Arachidonate [extracellular] -> AMP [cytoplasm] + Diphosphate [cytoplasm] + Arachidonoyl Coenzyme A [cytoplasm]
   Genes: Slc27a1 or Slc27a4

446. T3 transport via facilitated diffusion
   3,3,5-Triiodo-L-Thyronine [extracellular] <-> 3,3,5-Triiodo-L-Thyronine [cytoplasm]
   Genes: Slc16a2

447. T4 transport via facilitated diffusion
   L-Thyroxine [extracellular] <-> L-Thyroxine [cytoplasm]
   Genes: Slc16a2

448. Prostaglandine E2 transport (ATP-dependent)
   H2O [cytoplasm] + ATP [cytoplasm] + Prostaglandin E2 [cytoplasm] -> ADP [cytoplasm] + H+ [cytoplasm] + Orthophosphate [cytoplasm] + Prostaglandin E2 [extracellular]
   Genes: Abcc4

449. Estrone-Sulphate Transport by ABCa8
   H2O [cytoplasm] + ATP [cytoplasm] + Estrone 3-Sulfate [extracellular] -> ADP [cytoplasm] + H+ [cytoplasm] + Orthophosphate [cytoplasm] + Estrone 3-Sulfate [cytoplasm]
   Genes: Abca8b

450. Resistance-Nodulation-Cell Division (RND) TCDB:2.A.60.1.5
   Bicarbonate [cytoplasm] + Prostaglandin D2 [extracellular] + 1-(S-Glutathionyl)-2,4-Dinitrobenzene [cytoplasm] -> Bicarbonate [extracellular] + Prostaglandin D2 [cytoplasm] + 1-(S-Glutathionyl)-2,4-Dinitrobenzene [extracellular]
   Genes: Slco2b1

451. Resistance-Nodulation-Cell Division (RND) TCDB:2.A.60.1.5
   Bicarbonate [cytoplasm] + 1-(S-Glutathionyl)-2,4-Dinitrobenzene [cytoplasm] + Prostaglandin-D3 [extracellular] -> Bicarbonate [extracellular] + 1-(S-Glutathionyl)-2,4-Dinitrobenzene [extracellular] + Prostaglandin-D3 [cytoplasm]
   Genes: Slco2b1

452. Resistance-Nodulation-Cell Division (RND) TCDB:2.A.60.1.5
   Bicarbonate [cytoplasm] + 1-(S-Glutathionyl)-2,4-Dinitrobenzene [cytoplasm] + Prostaglandin-E3 [extracellular] -> Bicarbonate [extracellular] + 1-(S-Glutathionyl)-2,4-Dinitrobenzene [extracellular] + Prostaglandin-E3 [cytoplasm]
   Genes: Slco2b1

453. Resistance-Nodulation-Cell Division (RND) TCDB:2.A.60.1.5
   Bicarbonate [cytoplasm] + 1-(S-Glutathionyl)-2,4-Dinitrobenzene [cytoplasm] + Prostaglandin-F1Alpha [extracellular] -> Bicarbonate [extracellular] + 1-(S-Glutathionyl)-2,4-Dinitrobenzene [extracellular] + Prostaglandin-F1Alpha [cytoplasm]
   Genes: Slco2b1

454. Resistance-Nodulation-Cell Division (RND) TCDB:2.A.60.1.5
   Bicarbonate [cytoplasm] + Prostaglandin F2Alpha [extracellular] + 1-(S-Glutathionyl)-2,4-Dinitrobenzene [cytoplasm] -> Bicarbonate [extracellular] + Prostaglandin F2Alpha [cytoplasm] + 1-(S-Glutathionyl)-2,4-Dinitrobenzene [extracellular]
   Genes: Slco2b1

455. Resistance-Nodulation-Cell Division (RND) TCDB:2.A.60.1.5
   Bicarbonate [cytoplasm] + 1-(S-Glutathionyl)-2,4-Dinitrobenzene [cytoplasm] + Prostaglandin-F2Beta [extracellular] -> Bicarbonate [extracellular] + 1-(S-Glutathionyl)-2,4-Dinitrobenzene [extracellular] + Prostaglandin-F2Beta [cytoplasm]
   Genes: Slco2b1

456. Resistance-Nodulation-Cell Division (RND) TCDB:2.A.60.1.5
   Bicarbonate [cytoplasm] + 1-(S-Glutathionyl)-2,4-Dinitrobenzene [cytoplasm] + Prostaglandin-G2 [extracellular] -> Bicarbonate [extracellular] + 1-(S-Glutathionyl)-2,4-Dinitrobenzene [extracellular] + Prostaglandin-G2 [cytoplasm]
   Genes: Slco2b1

Subsystem: Transport, extracellular